Model Exported from COBRA Toolbox (emilpaulitz/PCM): Cyanoamino acid metabolism
Organism: an organism or community that the file does not name
3 reactions and 10 genes.

- Cysteine + Hydrogen cyanide ⇌ H+, proton + Hydrosulfide + 3-Cyano-L-alanine in the chloroplast. L-cysteine hydrogen-sulfide-lyase (adding HCN) (EC 4.4.1.9), encoded by Potri.002G160800 or Potri.014G086300. Evidence and GPR from Uniprot or BRENDA
- H2O, water + 3-Cyano-L-alanine → L-Asparagine in the chloroplast. L-asparagine hydro-lyase (3-cyanoalanine-forming) (EC 3.5.5.4, 4.2.1.65), encoded by Potri.004G199600 or Potri.006G207700 or Potri.009G161001 or Potri.016G074200. Evidence and GPR from Uniprot or BRENDA
- H2O, water + L-Asparagine → Ammonia + Aspartate in the chloroplast. L-asparagine amidohydrolase (EC 3.5.1.1, 3.5.1.38, 3.5.5.4), encoded by Potri.004G199600 or Potri.006G207700 or Potri.009G161001 or Potri.016G074200 or Potri.002G122900 or Potri.014G080600 or Potri.012G063400 or Potri.014G022900. Evidence and GPR from Uniprot or BRENDA

Genes: Potri.004G199600, Potri.006G207700, Potri.009G161001, Potri.016G074200, Potri.002G122900, Potri.014G080600, Potri.012G063400, Potri.014G022900, Potri.002G160800, Potri.014G086300